2022527.0 (lanl/friendlyNets): Cysteine and methionine metabolism
Organism: Prevotella sp. 885
12 reactions and 10 genes.
The model file names no subsystems; reactions are grouped by the subsystem or pathway that their identifiers have in BiGG, VMH, KEGG or MetaCyc, so a group may be only a fragment of its pathway.

1. Methylthioadenosine methylthioribohydrolase, EC 3.2.2.16, 3.2.2.9
   5-Methylthioadenosine + H2O <=> Adenine + 5-Methylthio-D-ribose  (cytosol)
   Genes: WP_094881561.1 and WP_094881561.1

2. S-Adenosyl-L-homocysteine homocysteinylribohydrolase, EC 3.2.2.9
   S-Adenosyl-homocysteine + H2O <=> Adenine + S-Ribosylhomocysteine  (cytosol)
   Genes: WP_094881561.1

3. L-Cysteine:2-oxoglutarate aminotransferase, EC 2.6.1.1, 2.6.1.3
   2-Oxoglutarate + L-Cysteine <=> Mercaptopyruvate + L-Glutamate  (cytosol)
   Genes: WP_094879705.1 or WP_094881785.1

4. O-acetyl-L-homoserine:hydrogen sulfide S-(3-amino-3-carboxypropyl)transferase, EC 2.5.1.49, 4.2.99.10
   H2S + O-Acetyl-L-homoserine => Acetate + Homocysteine  (cytosol)
   Genes: WP_094881254.1 or WP_094879363.1

5. 5-Methyltetrahydrofolate:L-homocysteine S-methyltransferase, EC 2.1.1.13
   Homocysteine + 5-Methyltetrahydrofolate <=> L-Methionine + Tetrahydrofolate  (cytosol)
   Genes: WP_094879556.1 or WP_094879923.1

6. ATP:L-methionine S-adenosyltransferase, EC 2.5.1.6
   L-Methionine + H2O + ATP => S-Adenosyl-L-methionine + Phosphate + PPi + H+  (cytosol)
   Genes: WP_094879088.1

7. L-methionine:oxidized-thioredoxin S-oxidoreductase, EC 1.8.4.13, 1.8.4.14
   H2O + L-Methionine + trdox <=> L-Methionine S-oxide + trdrd  (cytosol)
   Genes: WP_094879886.1

8. O-acetyl-L-homoserine acetate-lyase (L-homocysteine forming)
   H2S2O3 + O-Acetyl-L-homoserine + trdrd => Sulfite + Acetate + H+ + Homocysteine + trdox  (cytosol)
   Genes: WP_094881254.1 or WP_094879363.1

9. Succinyl-CoA:L-homoserine O-succinyltransferase, EC 2.3.1.46
   Succinyl-CoA + L-Homoserine => CoA + O-Succinyl-L-homoserine  (cytosol)
   Genes: WP_094880053.1

10. O4-succinyl-L-homoserine:hydrogen sulfide S-(3-amino-3-carboxypropyl)transferase, EC 2.5.1.-, 2.5.1.48
   H2S + O-Succinyl-L-homoserine => Succinate + Homocysteine  (cytosol)
   Genes: WP_094881254.1 or WP_094879363.1

11. O-Succinyl-L-homoserine succinate-lyase (adding cysteine), EC 2.5.1.48, 4.2.99.9
   L-Cysteine + O-Succinyl-L-homoserine <=> (2R)-2-azaniumyl-4-{[(2R)-2-azaniumyl-2-carboxylatoethyl]sulfanyl}butanoate + Succinate + H+  (cytosol)
   Genes: WP_094881254.1 or WP_094879363.1

12. S-Adenosyl-L-homocysteine hydrolase, EC 3.3.1.1
   H2O + S-Adenosyl-homocysteine => Homocysteine + Adenosine  (cytosol)

Genes: WP_094881561.1, WP_094881254.1, WP_094879363.1, WP_094879088.1, WP_094879705.1, WP_094881785.1, WP_094879886.1, WP_094879556.1, WP_094879923.1, WP_094880053.1